154288.73 (emmamglass/ProbioticsAndWomensHealth): Glycolysis / Gluconeogenesis
Organism: Turicibacter sanguinis
26 reactions and 50 genes.
The model file names no subsystems; reactions are grouped by the subsystem or pathway that their identifiers have in BiGG, VMH, KEGG or MetaCyc, so a group may be only a fragment of its pathway.
Identifiers like tsg:HLK68_03795 are KEGG genes, often of other species, which seem to stand in for this genome's matching genes.

1. ALCOHOL-DEHYDROG-RXN (rxn38034_c), EC 1.1.1.1, 1.1.1.71
   Ethanol + NAD <=> NADH + H+ + Acetaldehyde  (cytosol)
   Genes: tsg:HLK68_03795 or tsg:HLK68_09715

2. Aldehyde Dehydrogenase, Putative (Aldh) (rxn31362_c), EC 1.2.1.3, 1.2.1.5
   H2O + NAD + Acetaldehyde <=> NADH + Acetate + 2 H+  (cytosol)
   Genes: tsg:HLK68_13975

3. Acetyl-Coa Synthetase (rxn30338_c), EC 6.2.1.1
   ATP + CoA + Acetate => PPi + AMP + Acetyl-CoA + H+  (cytosol)
   Genes: mhd:Marky_1817

4. pyruvate synthase (rxn35453_c), EC 1.2.7.-, 1.2.7.1
   CoA + Pyruvate + 2 Oxidizedferredoxin <=> CO2 + Acetyl-CoA + H+ + 2 Reducedferredoxin  (cytosol)
   Genes: tsg:HLK68_09370

5. Protein-N(pai)-phosphohistidine:sugar N(pai)-phosphotransferase (rxn15363_c), EC 2.7.1.69
   Protein N-pros-phosphohistidine + ALPHA-D-GLUCOSE <=> Protein histidine + 6-O-phosphonato-alpha-D-glucopyranose  (cytosol)
   Genes: tsg:HLK68_10990 or tsg:HLK68_01095 or tsg:HLK68_01100

6. Protein-N(pai)-phosphohistidine:sugar N(pai)-phosphotransferase (rxn06678_c), EC 2.7.1.69
   Salicin + Protein N-pros-phosphohistidine <=> Salicin-6P + Protein histidine  (cytosol)
   Genes: tsg:HLK68_01095

7. Salicin 6-phosphate glucohydrolase (rxn03482_c), EC 3.2.1.86
   Salicin-6P + H2O <=> Saligenin + beta-D-Glucose 6-phosphate  (cytosol)
   Genes: tsg:HLK68_04670 or tsg:HLK68_07860 or tsg:HLK68_07345 or tsg:HLK68_02250 or tsg:HLK68_02640

8. Glucokinase (rxn33404_c), EC 2.7.1.1, 2.7.1.2
   ATP + beta-D-Glucose <=> beta-D-Glucose 6-phosphate + ADP + H+  (cytosol)
   Genes: fmo:C4N19_01680 or pnr:AT302_01195 or rdp:RD2015_3675 or atm:ANT_08960 or upv:EJN92_03410 or cbe:Cbei_4565 or myl:C3E77_01360 or upi:EJG51_007175 or tsg:HLK68_02575 or tsg:HLK68_10550 or tsg:HLK68_04685 or tsg:HLK68_00840 or bgl:bglu_1g08040

9. Glucose-6-Phosphate Isomerase (rxn34220_c), EC 5.1.3.15, 5.3.1.9
   D-glucose-6-phosphate <=> beta-D-Glucose 6-phosphate  (cytosol)
   Genes: erd:G7062_03030 or tsg:HLK68_01280

10. Glucose-6-Phosphate Isomerase (rxn33486_c), EC 5.3.1.9
   beta-D-Glucose 6-phosphate <=> D-fructose-6-phosphate  (cytosol)
   Genes: erd:G7062_03030 or tsg:HLK68_01280

11. Arbutin 6-phosphate glucohydrolase (rxn03481_c), EC 3.2.1.86
   Arbutin-6P + H2O <=> Quinol + beta-D-Glucose 6-phosphate  (cytosol)
   Genes: tsg:HLK68_04670 or tsg:HLK68_07860 or tsg:HLK68_07345 or tsg:HLK68_02250 or tsg:HLK68_02640

12. Protein-N(pai)-phosphohistidine:sugar N(pai)-phosphotransferase (rxn06860_c), EC 2.7.1.69
   Ursin + Protein N-pros-phosphohistidine <=> Arbutin-6P + Protein histidine  (cytosol)
   Genes: tsg:HLK68_01095

13. ATP:alpha-D-glucose 6-phosphotransferase (rxn38359_c), EC 2.7.1.1, 2.7.1.2
   ATP + ALPHA-D-GLUCOSE <=> ADP + H+ + 6-O-phosphonato-alpha-D-glucopyranose  (cytosol)
   Genes: fmo:C4N19_01680 or pnr:AT302_01195 or rdp:RD2015_3675 or atm:ANT_08960 or upv:EJN92_03410 or cbe:Cbei_4565 or myl:C3E77_01360 or upi:EJG51_007175 or tsg:HLK68_02575 or tsg:HLK68_10550 or tsg:HLK68_04685 or tsg:HLK68_00840 or bgl:bglu_1g08040

14. RXN-6182 (rxn38399_c), EC 5.3.1.9
   6-O-phosphonato-alpha-D-glucopyranose <=> 6-O-phosphonato-beta-D-fructofuranose  (cytosol)
   Genes: erd:G7062_03030 or tsg:HLK68_01280

15. 6-phosphofructokinase (rxn38004_c), EC 2.7.1.11
   ATP + 6-O-phosphonato-beta-D-fructofuranose <=> 1,6-di-O-phosphonato-beta-D-fructofuranose + ADP + H+  (cytosol)
   Genes: tsg:HLK68_01140 or tsg:HLK68_02155

16. 1,6-Diphosphofructose aldolase (rxn38097_c), EC 4.1.2.13
   1,6-di-O-phosphonato-beta-D-fructofuranose <=> Glycerone-phosphate + Glyceraldehyde3-phosphate  (cytosol)
   Genes: tsg:HLK68_07165

17. Triosephosphate Isomerase (rxn33035_c), EC 5.3.1.1
   Glyceraldehyde3-phosphate <=> Glycerone-phosphate  (cytosol)
   Genes: tsg:HLK68_05820 or tsg:HLK68_01520

18. 3-phosphoglyceraldehyde dehydrogenase (rxn38113_c), EC 1.2.1.12, 1.2.1.59
   NAD + Phosphate + Glyceraldehyde3-phosphate <=> 1,3-Bisphospho-D-glycerate + NADH + H+  (cytosol)
   Genes: tsg:HLK68_05805

19. 3-PGK (rxn38257_c), EC 2.7.2.3
   ATP + 3-Phosphoglycerate <=> ADP + 1,3-Bisphospho-D-glycerate  (cytosol)
   Genes: tsg:HLK68_05815

20. D-fructose 1,6-diphosphatase (rxn30665_c), EC 3.1.3.11
   H2O + 1,6-di-O-phosphonato-beta-D-fructofuranose <=> Phosphate + 6-O-phosphonato-beta-D-fructofuranose  (cytosol)
   Genes: tsg:HLK68_05405 or tsg:HLK68_03610

21. Aldose 1-epimerase (rxn34185_c), EC 5.1.3.3
   D-Glucose <=> beta-D-Glucose  (cytosol)
   Genes: synp:Syn7502_02178 or tsg:HLK68_08745

22. (S)-Lactate:NAD+ oxidoreductase (rxn34240_c), EC 1.1.1.27
   L-Lactate + NAD <=> NADH + Pyruvate + H+  (cytosol)
   Genes: tsg:HLK68_07700 or tsg:HLK68_10545 or tsg:HLK68_07510

23. ATP:pyruvate 2-O-phosphotransferase (rxn35242_c), EC 2.7.1.40
   ADP + Phosphoenolpyruvate + H+ <=> ATP + Pyruvate  (cytosol)
   Genes: tsg:HLK68_01135

24. 2-Phospho-D-glycerate 2,3-phosphomutase (rxn35234_c), EC 5.4.2.1, 5.4.2.11, 5.4.2.12
   3-Phosphoglycerate <=> 2-Phospho-D-glycerate  (cytosol)
   Genes: tsg:HLK68_06975 or tsg:HLK68_07645 or ooe:OEOE_0088 or tsg:HLK68_04855

25. 14-3-2-protein (rxn37953_c), EC 4.2.1.11
   2-Phospho-D-glycerate <=> H2O + Phosphoenolpyruvate  (cytosol)
   Genes: tur:AT726_07715

26. Phosphoglucomutase (rxn33867_c), EC 5.4.2.2, 5.4.2.5
   Glucose-1-phosphate <=> D-glucose-6-phosphate  (cytosol)
   Genes: tsg:HLK68_08475 or salx:SALLE_v1c03860

Genes: tsg:HLK68_03795, tsg:HLK68_09715, tsg:HLK68_01140, tsg:HLK68_02155, tsg:HLK68_10990, tsg:HLK68_01095, tsg:HLK68_01100, synp:Syn7502_02178, tsg:HLK68_08745, fmo:C4N19_01680, pnr:AT302_01195, rdp:RD2015_3675, atm:ANT_08960, upv:EJN92_03410, cbe:Cbei_4565, myl:C3E77_01360, upi:EJG51_007175, tsg:HLK68_02575, tsg:HLK68_10550, tsg:HLK68_04685, tsg:HLK68_00840, bgl:bglu_1g08040, tsg:HLK68_07700, tsg:HLK68_10545, tsg:HLK68_07510, erd:G7062_03030, tsg:HLK68_01280, tsg:HLK68_05805, tsg:HLK68_05820, tsg:HLK68_01520, tsg:HLK68_04670, tsg:HLK68_07860, tsg:HLK68_07345, tsg:HLK68_02250, tsg:HLK68_02640, tsg:HLK68_07165, tsg:HLK68_06975, tsg:HLK68_07645, ooe:OEOE_0088, tsg:HLK68_04855, mhd:Marky_1817, tsg:HLK68_05405, tsg:HLK68_03610, tsg:HLK68_13975, tsg:HLK68_08475, salx:SALLE_v1c03860, tur:AT726_07715, tsg:HLK68_05815, tsg:HLK68_09370, tsg:HLK68_01135